EMBL GEMs Dialister succinatiphilus YIT 11850: Glycerophospholipid metabolism
Organism: Dialister succinatiphilus YIT 11850
101 reactions and 9 genes.
The model file names no subsystems; reactions are grouped by the subsystem or pathway that their identifiers have in BiGG, VMH, KEGG or MetaCyc, so a group may be only a fragment of its pathway.

- 2-Acyl-sn-glycero-3-phosphoglycerol (n-C12:0) + ATP + Dodecanoate (n-C12:0) -> AMP + Phosphatidylglycerol (didodecanoyl, n-C12:0) + Diphosphate in the cytosol. 2-acyl-glycerophospho-glycerol acyltransferase (n-C12:0), no gene assigned.
- 2-Acyl-sn-glycero-3-phosphoglycerol (n-C14:0) + ATP + Tetradecanoate (n-C14:0) -> AMP + Phosphatidylglycerol (ditetradecanoyl, n-C14:0) + Diphosphate in the cytosol. 2-acyl-glycerophospho-glycerol acyltransferase (n-C14:0), no gene assigned.
- Dodecanoyl-ACP (n-C12:0ACP) + H+ + Phosphate -> Acyl carrier protein + Dodecanoly-phosphate (n-C12:0) in the cytosol. Acyl-(acyl carrier protein):phosphate acyltransferase (C12:0), encoded by plsX.
- Dodecanoly-phosphate (n-C12:0) + Glycerol 3-phosphate -> 1-dodecanoyl-sn-glycerol 3-phosphate + H+ + Phosphate in the cytosol. Acyl-phosphate:glycerol-3-phosphate acyltransferase (C12:0), encoded by WP_008860094.1.
- 1-dodecanoyl-sn-glycerol 3-phosphate + Dodecanoyl-ACP (n-C12:0ACP) -> Acyl carrier protein + 1,2-didodecanoyl-sn-glycerol 3-phosphate in the cytosol. 1-tetradecanoyl-sn-glycerol 3-phosphate O-acyltransferase (n-C12:0) (EC 2.3.1.51), no gene assigned.
- CTP + H+ + 1,2-didodecanoyl-sn-glycerol 3-phosphate -> CDP-1,2-didodecanoylglycerol + Diphosphate in the cytosol. CDP-diacylglycerol synthetase (n-C12:0) (EC 2.7.7.41), encoded by WP_008860126.1.
- CDP-1,2-didodecanoylglycerol + Glycerol 3-phosphate -> CMP + H+ + Phosphatidylglycerophosphate (didodecanoyl, n-C12:0) in the cytosol. Phosphatidylglycerol synthase (n-C12:0) (EC 2.7.8.5), no gene assigned.
- CDP-1,2-didodecanoylglycerol + L-Serine -> CMP + H+ + Phosphatidylserine (didodecanoyl, n-C12:0) in the cytosol. Phosphatidylserine syntase (n-C12:0) (EC 2.7.8.8), encoded by WP_008859598.1.
- H+ + Phosphatidylserine (didodecanoyl, n-C12:0) -> CO2 + Phosphatidylethanolamine (didodecanoyl, n-C12:0) in the cytosol. Phosphatidylserine decarboxylase (n-C12:0) (EC 4.1.1.65), encoded by NW747_RS06485.
- H+ + Myristoyl-ACP (n-C14:0ACP) + Phosphate -> Acyl carrier protein + Tetradecanoyl-phosphate (n-C14:0) in the cytosol. Acyl-(acyl carrier protein):phosphate acyltransferase (C14:0), encoded by plsX.
- Glycerol 3-phosphate + Tetradecanoyl-phosphate (n-C14:0) -> 1-tetradecanoyl-sn-glycerol 3-phosphate + H+ + Phosphate in the cytosol. Acyl-phosphate:glycerol-3-phosphate acyltransferase (C14:0), encoded by WP_008860094.1.
- 1-tetradecanoyl-sn-glycerol 3-phosphate + Myristoyl-ACP (n-C14:0ACP) -> Acyl carrier protein + 1,2-ditetradecanoyl-sn-glycerol 3-phosphate in the cytosol. 1-tetradecanoyl-sn-glycerol 3-phosphate O-acyltransferase (n-C14:0) (EC 2.3.1.51), no gene assigned.
- CTP + H+ + 1,2-ditetradecanoyl-sn-glycerol 3-phosphate -> CDP-1,2-ditetradecanoylglycerol + Diphosphate in the cytosol. CDP-diacylglycerol synthetase (n-C14:0) (EC 2.7.7.41), encoded by WP_008860126.1.
- CDP-1,2-ditetradecanoylglycerol + Glycerol 3-phosphate -> CMP + H+ + Phosphatidylglycerophosphate (ditetradecanoyl, n-C14:0) in the cytosol. Phosphatidylglycerol synthase (n-C14:0), no gene assigned.
- CDP-1,2-ditetradecanoylglycerol + L-Serine -> CMP + H+ + Phosphatidylserine (ditetradecanoyl, n-C14:0) in the cytosol. Phosphatidylserine syntase (n-C14:0), encoded by WP_008859598.1.
- H+ + Phosphatidylserine (ditetradecanoyl, n-C14:0) -> CO2 + Phosphatidylethanolamine (ditetradecanoyl, n-C14:0) in the cytosol. Phosphatidylserine decarboxylase (n-C14:0), encoded by NW747_RS06485.
- H+ + Phosphate + Cis-tetradec-7-enoyl-[acyl-carrier protein] (n-C14:1) -> Acyl carrier protein + Tetradecanoyl-phosphate (n-C14:1) in the cytosol. Acyl-(acyl carrier protein):phosphate acyltransferase (C14:1), encoded by plsX.
- Glycerol 3-phosphate + Tetradecanoyl-phosphate (n-C14:1) -> 1-tetradec-7-enoyl-sn-glycerol 3-phosphate + H+ + Phosphate in the cytosol. Acyl-phosphate:glycerol-3-phosphate acyltransferase (C14:1), encoded by WP_008860094.1.
- 1-tetradec-7-enoyl-sn-glycerol 3-phosphate + Cis-tetradec-7-enoyl-[acyl-carrier protein] (n-C14:1) -> Acyl carrier protein + 1,2-ditetradec-7-enoyl-sn-glycerol 3-phosphate in the cytosol. 1-tetradec-7-enoyl-sn-glycerol 3-phosphate O-acyltransferase (n-C14:1) (EC 2.3.1.51), no gene assigned.
- CTP + H+ + 1,2-ditetradec-7-enoyl-sn-glycerol 3-phosphate -> CDP-1,2-ditetradec-7-enoylglycerol + Diphosphate in the cytosol. CDP-diacylglycerol synthetase (n-C14:1) (EC 2.7.7.41), no gene assigned.
- CDP-1,2-ditetradec-7-enoylglycerol + L-Serine -> CMP + H+ + Phosphatidylserine (ditetradec-7-enoyl, n-C14:1) in the cytosol. Phosphatidylserine syntase (n-C14:1), encoded by WP_008859598.1.
- H+ + Phosphatidylserine (ditetradec-7-enoyl, n-C14:1) -> CO2 + Phosphatidylethanolamine (ditetradec-7-enoyl, n-C14:1) in the cytosol. Phosphatidylserine decarboxylase (n-C14:1), encoded by NW747_RS06485.
- H+ + Palmitoyl-ACP (n-C16:0ACP) + Phosphate -> Acyl carrier protein + Hexadecanoyl-phosphate (n-C16:0) in the cytosol. Acyl-(acyl carrier protein):phosphate acyltransferase (C16:0), encoded by plsX.
- Glycerol 3-phosphate + Hexadecanoyl-phosphate (n-C16:0) -> 1-hexadecanoyl-sn-glycerol 3-phosphate + H+ + Phosphate in the cytosol. Acyl-phosphate:glycerol-3-phosphate acyltransferase (C16:0), encoded by WP_008860094.1.
- 1-hexadecanoyl-sn-glycerol 3-phosphate + Palmitoyl-ACP (n-C16:0ACP) -> Acyl carrier protein + 1,2-dihexadecanoyl-sn-glycerol 3-phosphate in the cytosol. 1-hexadecanoyl-sn-glycerol 3-phosphate O-acyltransferase (n-C16:0) (EC 2.3.1.51), encoded by WP_008860090.1.
- CTP + H+ + 1,2-dihexadecanoyl-sn-glycerol 3-phosphate -> CDP-1,2-dihexadecanoylglycerol + Diphosphate in the cytosol. CDP-diacylglycerol synthetase (n-C16:0) (EC 2.7.7.41), encoded by WP_008860126.1.
- CDP-1,2-dihexadecanoylglycerol + Glycerol 3-phosphate -> CMP + H+ + Phosphatidylglycerophosphate (dihexadecanoyl, n-C16:0) in the cytosol. Phosphatidylglycerol synthase (n-C16:0) (EC 2.7.8.5), no gene assigned.
- H2O + Phosphatidylglycerophosphate (dihexadecanoyl, n-C16:0) -> Phosphatidylglycerol (dihexadecanoyl, n-C16:0) + Phosphate in the cytosol. Phosphatidylglycerol phosphate phosphatase (n-C16:0) (EC 3.1.3.27), no gene assigned.
- CDP-1,2-dihexadecanoylglycerol + L-Serine -> CMP + H+ + Phosphatidylserine (dihexadecanoyl, n-C16:0) in the cytosol. Phosphatidylserine syntase (n-C16:0) (EC 2.7.8.8), encoded by WP_008859598.1.
- H+ + Phosphatidylserine (dihexadecanoyl, n-C16:0) -> CO2 + Phosphatidylethanolamine (dihexadecanoyl, n-C16:0) in the cytosol. Phosphatidylserine decarboxylase (n-C16:0) (EC 4.1.1.65), encoded by NW747_RS06485.
- H+ + Cis-hexadec-9-enoyl-[acyl-carrier protein] (n-C16:1) + Phosphate -> Acyl carrier protein + Hexadecanoyl-phosphate (n-C16:1) in the cytosol. Acyl-(acyl carrier protein):phosphate acyltransferase (C16:1), encoded by plsX.
- Glycerol 3-phosphate + Hexadecanoyl-phosphate (n-C16:1) -> 1-hexadec-9-enoyl-sn-glycerol 3-phosphate + H+ + Phosphate in the cytosol. Acyl-phosphate:glycerol-3-phosphate acyltransferase (C16:1), encoded by WP_008860094.1.
- 1-hexadec-9-enoyl-sn-glycerol 3-phosphate + Cis-hexadec-9-enoyl-[acyl-carrier protein] (n-C16:1) -> Acyl carrier protein + 1,2-dihexadec-9-enoyl-sn-glycerol 3-phosphate in the cytosol. 1-hexadec-7-enoyl-sn-glycerol 3-phosphate O-acyltransferase (n-C16:1) (EC 2.3.1.51), encoded by WP_008860090.1.
- CTP + H+ + 1,2-dihexadec-9-enoyl-sn-glycerol 3-phosphate -> CDP-1,2-dihexadec-9-enoylglycerol + Diphosphate in the cytosol. CDP-diacylglycerol synthetase (n-C16:1) (EC 2.7.7.41), encoded by WP_008860126.1.
- CDP-1,2-dihexadec-9-enoylglycerol + Glycerol 3-phosphate -> CMP + H+ + Phosphatidylglycerophosphate (dihexadec-9-enoyl, n-C16:1) in the cytosol. Phosphatidylglycerol synthase (n-C16:1) (EC 2.7.8.5), no gene assigned.
- H2O + Phosphatidylglycerophosphate (dihexadec-9-enoyl, n-C16:1) -> Phosphatidylglycerol (dihexadec-9-enoyl, n-C16:1) + Phosphate in the cytosol. Phosphatidylglycerol phosphate phosphatase (n-C16:1) (EC 3.1.3.27), no gene assigned.
- CDP-1,2-dihexadec-9-enoylglycerol + L-Serine -> CMP + H+ + Phosphatidylserine (dihexadec-9-enoyl, n-C16:1) in the cytosol. Phosphatidylserine syntase (n-C16:1) (EC 2.7.8.8), encoded by WP_008859598.1.
- H+ + Phosphatidylserine (dihexadec-9-enoyl, n-C16:1) -> CO2 + Phosphatidylethanolamine (dihexadec-9enoyl, n-C16:1) in the cytosol. Phosphatidylserine decarboxylase (n-C16:1) (EC 4.1.1.65), encoded by NW747_RS06485.
- H+ + Octadecanoyl-ACP (n-C18:0ACP) + Phosphate -> Acyl carrier protein + Octadecanoyl-phosphate (n-C18:0) in the cytosol. Acyl-(acyl carrier protein):phosphate acyltransferase (C18:0), encoded by plsX.
- Glycerol 3-phosphate + Octadecanoyl-phosphate (n-C18:0) -> 1-octadecanoyl-sn-glycerol 3-phosphate + H+ + Phosphate in the cytosol. Acyl-phosphate:glycerol-3-phosphate acyltransferase (C18:0), encoded by WP_008860094.1.
- 1-octadecanoyl-sn-glycerol 3-phosphate + Octadecanoyl-ACP (n-C18:0ACP) -> Acyl carrier protein + 1,2-dioctadecanoyl-sn-glycerol 3-phosphate in the cytosol. 1-octadecanoyl-sn-glycerol 3-phosphate O-acyltransferase (n-C18:0) (EC 2.3.1.51), encoded by WP_008860090.1.
- CTP + H+ + 1,2-dioctadecanoyl-sn-glycerol 3-phosphate -> CDP-1,2-dioctadecanoylglycerol + Diphosphate in the cytosol. CDP-diacylglycerol synthetase (n-C18:0) (EC 2.7.7.41), encoded by WP_008860126.1.
- CDP-1,2-dioctadecanoylglycerol + L-Serine -> CMP + H+ + Phosphatidylserine (dioctadecanoyl, n-C18:0) in the cytosol. Phosphatidylserine syntase (n-C18:0) (EC 2.7.8.8), encoded by WP_008859598.1.
- H+ + Phosphatidylserine (dioctadecanoyl, n-C18:0) -> CO2 + Phosphatidylethanolamine (dioctadecanoyl, n-C18:0) in the cytosol. Phosphatidylserine decarboxylase (n-C18:0) (EC 4.1.1.65), encoded by NW747_RS06485.
- H+ + Cis-octadec-11-enoyl-[acyl-carrier protein] (n-C18:1) + Phosphate -> Acyl carrier protein + Octadecanoyl-phosphate (n-C18:1) in the cytosol. Acyl-(acyl carrier protein):phosphate acyltransferase (C18:1), encoded by plsX.
- Glycerol 3-phosphate + Octadecanoyl-phosphate (n-C18:1) -> 1-octadec-11-enoyl-sn-glycerol 3-phosphate + H+ + Phosphate in the cytosol. Acyl-phosphate:glycerol-3-phosphate acyltransferase (C18:1), encoded by WP_008860094.1.
- 1-octadec-11-enoyl-sn-glycerol 3-phosphate + Cis-octadec-11-enoyl-[acyl-carrier protein] (n-C18:1) -> Acyl carrier protein + 1,2-dioctadec-11-enoyl-sn-glycerol 3-phosphate in the cytosol. 1-octadec-7-enoyl-sn-glycerol 3-phosphate O-acyltransferase (n-C18:1) (EC 2.3.1.51), encoded by WP_008860090.1.
- CTP + H+ + 1,2-dioctadec-11-enoyl-sn-glycerol 3-phosphate -> CDP-1,2-dioctadec-11-enoylglycerol + Diphosphate in the cytosol. CDP-diacylglycerol synthetase (n-C18:1) (EC 2.7.7.41), encoded by WP_008860126.1.
- CDP-1,2-dioctadec-11-enoylglycerol + Glycerol 3-phosphate -> CMP + H+ + Phosphatidylglycerophosphate (dioctadec-11-enoyl, n-C18:1) in the cytosol. Phosphatidylglycerol synthase (n-C18:1) (EC 2.7.8.5), no gene assigned.
- CDP-1,2-dioctadec-11-enoylglycerol + L-Serine -> CMP + H+ + Phosphatidylserine (dioctadec-11-enoyl, n-C18:1) in the cytosol. Phosphatidylserine syntase (n-C18:1) (EC 2.7.8.8), encoded by WP_008859598.1.
- H+ + Phosphatidylserine (dioctadec-11-enoyl, n-C18:1) -> CO2 + Phosphatidylethanolamine (dioctadec-11-enoyl, n-C18:1) in the cytosol. Phosphatidylserine decarboxylase (n-C18:1) (EC 4.1.1.65), encoded by NW747_RS06485.
- 1,2-Diacyl-sn-glycerol (didodecanoyl, n-C12:0) + ATP -> ADP + H+ + 1,2-didodecanoyl-sn-glycerol 3-phosphate in the cytosol. Diacylglycerol kinase (n-C12:0), encoded by WP_008858687.1.
- 1,2-Diacyl-sn-glycerol (ditetradecanoyl, n-C14:0) + ATP -> ADP + H+ + 1,2-ditetradecanoyl-sn-glycerol 3-phosphate in the cytosol. Diacylglycerol kinase (n-C14:0), encoded by WP_008858687.1.
- 1,2-Diacyl-sn-glycerol (dihexadecanoyl, n-C16:0) + ATP -> ADP + H+ + 1,2-dihexadecanoyl-sn-glycerol 3-phosphate in the cytosol. Diacylglycerol kinase (n-C16:0) (EC 2.7.1.107), encoded by WP_008858687.1.
- 1,2-Diacyl-sn-glycerol (dihexadec-9-enoyl, n-C16:1) + ATP -> ADP + H+ + 1,2-dihexadec-9-enoyl-sn-glycerol 3-phosphate in the cytosol. Diacylglycerol kinase (n-C16:1), encoded by WP_008858687.1.
- 1,2-Diacyl-sn-glycerol (dioctadecanoyl, n-C18:0) + ATP -> ADP + H+ + 1,2-dioctadecanoyl-sn-glycerol 3-phosphate in the cytosol. Diacylglycerol kinase (n-C18:0), encoded by WP_008858687.1.
- 1,2-Diacyl-sn-glycerol (dioctadec-11-enoyl, n-C18:1) + ATP -> ADP + H+ + 1,2-dioctadec-11-enoyl-sn-glycerol 3-phosphate in the cytosol. Diacylglycerol kinase (n-C18:1), encoded by WP_008858687.1.
- 2-hexadec-9-enoyl-sn-glycerol 3-phosphate + H2O -> Glycerol 3-phosphate + 2 H+ + Hexadecenoate (n-C16:1) in the cytosol. Lysophospholipase L2 (2-acylglycerophosphotidate, n-C16:1), no gene assigned.
- Glycerol 3-phosphate + NAD+ <-> Dihydroxyacetone phosphate + H+ + NADH in the cytosol. Glycerol-3-phosphate dehydrogenase (NAD) (EC 1.1.1.94), encoded by WP_008860095.1.
- Dihydroxyacetone phosphate + H+ + NADPH -> Glycerol 3-phosphate + NADP+ in the cytosol. Glycerol-3-phosphate dehydrogenase (NADP) (EC 1.1.1.94), encoded by WP_008860095.1.
- 2-Acyl-sn-glycero-3-phosphoethanolamine (n-C14:1) + H2O -> Sn-Glycero-3-phosphoethanolamine + H+ + Tetradecenoate (n-C14:1) in the cytosol. Lysophospholipase L2 (2-acylglycerophosphoethanolamine, n-C14:1), no gene assigned.
- Sn-Glycero-3-phosphoethanolamine + H2O -> Ethanolamine + Glycerol 3-phosphate + H+ in the cytosol. Glycerophosphodiester phosphodiesterase (Glycerophosphoethanolamine) (EC 3.1.4.46), no gene assigned.
- 2-Acyl-sn-glycero-3-phosphoethanolamine (n-C16:0) + H2O -> Sn-Glycero-3-phosphoethanolamine + H+ + Hexadecanoate (n-C16:0) in the cytosol. Lysophospholipase L2 (2-acylglycerophosphoethanolamine, n-C16:0) (EC 3.1.1.5), encoded by NW747_RS00820.
- 2-Acyl-sn-glycero-3-phosphoethanolamine (n-C18:0) + H2O -> Sn-Glycero-3-phosphoethanolamine + H+ + Octadecanoate (n-C18:0) in the cytosol. Lysophospholipase L2 (2-acylglycerophosphoethanolamine, n-C18:0) (EC 3.1.1.5), encoded by NW747_RS00820.
- 2-Acyl-sn-glycero-3-phosphoglycerol (n-C18:1) + H2O -> Glycerophosphoglycerol + H+ + Octadecenoate (n-C18:1) in the cytosol. Lysophospholipase L2 (2-acylglycerophosphoglycerol, n-C18:1), no gene assigned.
- Glycerophosphoglycerol + H2O -> Glycerol + Glycerol 3-phosphate + H+ in the cytosol. Glycerophosphodiester phosphodiesterase (Glycerophosphoglycerol) (EC 3.1.4.46), no gene assigned.
- 2-Acyl-sn-glycero-3-phosphoglycerol (n-C18:1) + ATP + Octadecenoate (n-C18:1) -> AMP + Phosphatidylglycerol (dioctadec-11-enoyl, n-C18:1) + Diphosphate in the cytosol. 2-acyl-glycerophospho-glycerol acyltransferase (n-C18:1), no gene assigned.
- H2O + 1,2-dioctadecanoyl-sn-glycerol 3-phosphate -> 1,2-Diacyl-sn-glycerol (dioctadecanoyl, n-C18:0) + Phosphate in the periplasm. Phosphatidate phosphatase (periplasmic, n-C18:0), no gene assigned.
- H2O + 1,2-dioctadec-11-enoyl-sn-glycerol 3-phosphate -> 1,2-Diacyl-sn-glycerol (dioctadec-11-enoyl, n-C18:1) + Phosphate in the periplasm. Phosphatidate phosphatase (periplasmic, n-C18:1), no gene assigned.
- H2O + Phosphatidylglycerophosphate (didodecanoyl, n-C12:0) -> Phosphatidylglycerol (didodecanoyl, n-C12:0) + Phosphate in the periplasm. Phosphatidylglycerol phosphate phosphatase (periplasm, n-C14:0) (EC 3.1.3.27), no gene assigned.
- 2 Phosphatidylglycerol (didodecanoyl, n-C12:0) <-> Cardiolipin (tetradodecanoyl, n-C12:0) + Glycerol in the periplasm. Cardiolipin synthase (periplasmic, n-C12:0), no gene assigned.
- Cardiolipin (tetradodecanoyl, n-C12:0) + H2O -> H+ + 1,2-didodecanoyl-sn-glycerol 3-phosphate + Phosphatidylglycerol (didodecanoyl, n-C12:0) in the periplasm. Cardiolipin hydrolase (periplasm, n-C12:0), no gene assigned.
- H2O + 1,2-didodecanoyl-sn-glycerol 3-phosphate -> 1,2-Diacyl-sn-glycerol (didodecanoyl, n-C12:0) + Phosphate in the periplasm. Phosphatidate phosphatase (periplasmic, n-C12:0), no gene assigned.
- H2O + Phosphatidylglycerol (didodecanoyl, n-C12:0) -> 2-Acyl-sn-glycero-3-phosphoglycerol (n-C12:0) + Dodecanoate (n-C12:0) + H+ in the periplasm. Phospholipase A1 (phosphatidylglycerol, n-C12:0) (periplasm), no gene assigned.
- 2 Phosphatidylglycerol (ditetradecanoyl, n-C14:0) <-> Cardiolipin (tetratetradecanoyl, n-C14:0) + Glycerol in the periplasm. Cardiolipin synthase (periplasmic, n-C14:0), no gene assigned.
- Cardiolipin (tetratetradecanoyl, n-C14:0) + H2O -> H+ + 1,2-ditetradecanoyl-sn-glycerol 3-phosphate + Phosphatidylglycerol (ditetradecanoyl, n-C14:0) in the periplasm. Cardiolipin hydrolase (periplasm, n-C14:0), no gene assigned.
- H2O + 1,2-ditetradecanoyl-sn-glycerol 3-phosphate -> 1,2-Diacyl-sn-glycerol (ditetradecanoyl, n-C14:0) + Phosphate in the periplasm. Phosphatidate phosphatase (periplasmic, n-C14:0), no gene assigned.
- H2O + 1,2-ditetradecanoyl-sn-glycerol 3-phosphate -> 1-tetradecanoyl-sn-glycerol 3-phosphate + H+ + Tetradecanoate (n-C14:0) in the periplasm. Phospholipase A2 (phosphatidate, n-C14:0) (periplasm) (EC 3.1.1.4), no gene assigned.
- 1-tetradecanoyl-sn-glycerol 3-phosphate + H2O -> Glycerol 3-phosphate + H+ + Tetradecanoate (n-C14:0) in the periplasm. Lysophospholipase L1 (2-acylglycerophosphotidate, n-C14:0) (periplasm) (EC 3.1.1.5), no gene assigned.
- H2O + Phosphatidylglycerol (ditetradecanoyl, n-C14:0) -> 2-Acyl-sn-glycero-3-phosphoglycerol (n-C14:0) + H+ + Tetradecanoate (n-C14:0) in the periplasm. Phospholipase A1 (phosphatidylglycerol, n-C14:0) (periplasm), no gene assigned.
- 2 Phosphatidylglycerol (dihexadecanoyl, n-C16:0) <-> Cardiolipin (tetrahexadecanoyl, n-C16:0) + Glycerol in the periplasm. Cardiolipin synthase (periplasmic, n-C16:0), no gene assigned.
- Cardiolipin (tetrahexadecanoyl, n-C16:0) + H2O -> H+ + 1,2-dihexadecanoyl-sn-glycerol 3-phosphate + Phosphatidylglycerol (dihexadecanoyl, n-C16:0) in the periplasm. Cardiolipin hydrolase (periplasm, n-C16:0), no gene assigned.
- H2O + 1,2-dihexadecanoyl-sn-glycerol 3-phosphate -> 1,2-Diacyl-sn-glycerol (dihexadecanoyl, n-C16:0) + Phosphate in the periplasm. Phosphatidate phosphatase (periplasmic, n-C16:0) (EC 3.1.3.4), no gene assigned.
- 2 Phosphatidylglycerol (dihexadec-9-enoyl, n-C16:1) <-> Cardiolipin (tetrahexadec-9-enoyl, n-C16:1) + Glycerol in the periplasm. Cardiolipin synthase (periplasmic, n-C16:1), no gene assigned.
- Cardiolipin (tetrahexadec-9-enoyl, n-C16:1) + H2O -> H+ + 1,2-dihexadec-9-enoyl-sn-glycerol 3-phosphate + Phosphatidylglycerol (dihexadec-9-enoyl, n-C16:1) in the periplasm. Cardiolipin hydrolase (periplasm, n-C16:1), no gene assigned.
- H2O + 1,2-dihexadec-9-enoyl-sn-glycerol 3-phosphate -> 1,2-Diacyl-sn-glycerol (dihexadec-9-enoyl, n-C16:1) + Phosphate in the periplasm. Phosphatidate phosphatase (periplasmic, n-C16:1), no gene assigned.
- H2O + 1,2-dihexadec-9-enoyl-sn-glycerol 3-phosphate -> 2-hexadec-9-enoyl-sn-glycerol 3-phosphate + Hexadecenoate (n-C16:1) in the periplasm. Phospholipase A1 (phosphatidate, n-C16:1) (periplasm), no gene assigned.
- H2O + Phosphatidylglycerophosphate (ditetradecanoyl, n-C14:0) -> Phosphatidylglycerol (ditetradecanoyl, n-C14:0) + Phosphate in the periplasm. Phosphatidylglycerol phosphate phosphatase (periplasm, n-C14:0), no gene assigned.
- H2O + Phosphatidylglycerophosphate (dihexadecanoyl, n-C16:0) -> Phosphatidylglycerol (dihexadecanoyl, n-C16:0) + Phosphate in the periplasm. Phosphatidylglycerol phosphate phosphatase (periplasm, n-C16:0) (EC 3.1.3.27), no gene assigned.
- H2O + Phosphatidylglycerophosphate (dihexadec-9-enoyl, n-C16:1) -> Phosphatidylglycerol (dihexadec-9-enoyl, n-C16:1) + Phosphate in the periplasm. Phosphatidylglycerol phosphate phosphatase (periplasm, n-C16:1) (EC 3.1.3.27), no gene assigned.
- H2O + Phosphatidylglycerophosphate (dioctadec-11-enoyl, n-C18:1) -> Phosphatidylglycerol (dioctadec-11-enoyl, n-C18:1) + Phosphate in the periplasm. Phosphatidylglycerol phosphate phosphatase (periplasm, n-C18:1) (EC 3.1.3.27), no gene assigned.
- H2O + Phosphatidylglycerol (dioctadec-11-enoyl, n-C18:1) -> 2-Acyl-sn-glycero-3-phosphoglycerol (n-C18:1) + H+ + Octadecenoate (n-C18:1) in the periplasm. Phospholipase A1 (phosphatidylglycerol, n-C18:1) (periplasm), no gene assigned.
- H2O + Phosphatidylethanolamine (ditetradec-7-enoyl, n-C14:1) -> 2-Acyl-sn-glycero-3-phosphoethanolamine (n-C14:1) + H+ + Tetradecenoate (n-C14:1) in the periplasm. Phospholipase A1 (phosphatidylethanolamine, n-C14:1) (periplasm), no gene assigned.
- H2O + Phosphatidylethanolamine (dihexadecanoyl, n-C16:0) -> 2-Acyl-sn-glycero-3-phosphoethanolamine (n-C16:0) + H+ + Hexadecanoate (n-C16:0) in the periplasm. Phospholipase A1 (phosphatidylethanolamine, n-C16:0) (periplasm) (EC 3.1.1.32), no gene assigned.
- H2O + Phosphatidylethanolamine (dioctadecanoyl, n-C18:0) -> 2-Acyl-sn-glycero-3-phosphoethanolamine (n-C18:0) + H+ + Octadecanoate (n-C18:0) in the periplasm. Phospholipase A1 (phosphatidylethanolamine, n-C18:0) (periplasm) (EC 3.1.1.32), no gene assigned.
- H2O + 1,2-ditetradec-7-enoyl-sn-glycerol 3-phosphate -> 1-tetradec-7-enoyl-sn-glycerol 3-phosphate + H+ + Tetradecenoate (n-C14:1) in the periplasm. Phospholipase A2 (phosphatidate, n-C14:1) (periplasm) (EC 3.1.1.4), no gene assigned.
- 1-tetradec-7-enoyl-sn-glycerol 3-phosphate + H2O -> Glycerol 3-phosphate + H+ + Tetradecenoate (n-C14:1) in the periplasm. Lysophospholipase L1 (2-acylglycerophosphotidate, n-C14:1) (periplasm) (EC 3.1.1.5), no gene assigned.
- H2O + Phosphatidylethanolamine (didodecanoyl, n-C12:0) -> 1-Acyl-sn-glycero-3-phosphoethanolamine (n-C12:0) + Dodecanoate (n-C12:0) + H+ in the periplasm. Phospholipase A2 (phosphatidylethanolamine, n-C12:0) (periplasm), no gene assigned.
- 1-Acyl-sn-glycero-3-phosphoethanolamine (n-C12:0) + H2O -> Dodecanoate (n-C12:0) + Sn-Glycero-3-phosphoethanolamine + H+ in the periplasm. Lysophospholipase L1 (2-acylglycerophosphoethanolamine, n-C12:0) (periplasm), no gene assigned.
- H2O + Phosphatidylethanolamine (ditetradecanoyl, n-C14:0) -> 1-Acyl-sn-glycero-3-phosphoethanolamine (n-C14:0) + H+ + Tetradecanoate (n-C14:0) in the periplasm. Phospholipase A2 (phosphatidylethanolamine, n-C14:0) (periplasm), no gene assigned.
- 1-Acyl-sn-glycero-3-phosphoethanolamine (n-C14:0) + H2O -> Sn-Glycero-3-phosphoethanolamine + H+ + Tetradecanoate (n-C14:0) in the periplasm. Lysophospholipase L1 (2-acylglycerophosphoethanolamine, n-C14:0) (periplasm), no gene assigned.

Genes: plsX, WP_008860090.1, WP_008860094.1, WP_008858687.1, WP_008860126.1, WP_008860095.1, NW747_RS00820, NW747_RS06485, WP_008859598.1